One subsystem of RAW264_7_without metabolites (mabouelkheirdepauw/modelwithoutmetabolites), a genome-scale metabolic model of Mus musculus: 4 reactions and 6 genes.

1. Glycogenin self-glucosylation
   Tyr-194 of apo-glycogenin protein (primer for glycogen synthesis) + 8 UDPglucose => primed glycogenin (glycogenin-8[1;4-Glc]) + 8 H+ + 8 UDP  (cytoplasm)
   Genes: (S0001) and (Gys2) or (Gys2) and (Gyg1) or (Gys1) and (Gyg1) or (S0001) and (Gys1)

2. Glycogen synthase (ggn -> glygn1)
   primed glycogenin (glycogenin-8[1;4-Glc]) + 3 UDPglucose => glycogen; structure 1 (glycogenin-11[1;4-Glc]) + 3 H+ + 3 UDP  (cytoplasm)
   Genes: (S0001) and (Gys1) or (Gys2) and (Gyg1) or (Gys1) and (Gyg1) or (S0001) and (Gys2)

3. 1,4-alpha-glucan branching enzyme (glygn1 -> glygn2)
   glycogen; structure 1 (glycogenin-11[1;4-Glc]) => glycogen; structure 2 (glycogenin-1;6-{7[1;4-Glc]; 4[1;4-Glc]})  (cytoplasm)
   Genes: Gbe1

4. UDPglucose 6-dehydrogenase, EC 1.1.1.22
   H2O + 2 Nicotinamide adenine dinucleotide + UDPglucose => 3 H+ + 2 Nicotinamide adenine dinucleotide - reduced + UDP-D-glucuronate  (cytoplasm)
   Genes: Ugdh

Genes: S0001, Gys2, Gyg1, Gys1, Gbe1, Ugdh

Subsystem: Starch and Sucrose Metabolism